E_coli_E2348_69 (behzadk/ParaGEM): Exchange and demand reactions
Organism: an organism or community that the file does not name
328 reactions.

Boundary reactions, extracellular space, both ways: (R)-Propane-1,2-diol; (S)-Propane-1,2-diol; D-Glucose; H2O; 1,4-alpha-D-glucan; 2',3'-Cyclic AMP; 2',3'-Cyclic CMP; 2',3'-Cyclic GMP; 2',3'-Cyclic UMP; 2,3-diaminopropionate; Meso-2,6-Diaminoheptanedioate; H+; 2-Phosphoglycolate; D-Glycerate 2-phosphate; 3,4-Dihydroxybenzoate; 3,4-Dihydroxyphenylacetaldehyde; L-Leucine; 3'-AMP; 3'-cmp; 3'-GMP; 3 Hydroxyphenylacetic acid; 3-Hydroxypropanoate; L-alanine-D-glutamate-meso-2,6-diaminoheptanedioate; 3-Phospho-D-glycerate; 3'-UMP; 4-Hydroxybenzoate; 4-Hydroxyphenylacetaldehyde; L-Alanine; 4-Hydroxy-L-threonine; Chloride; L-alanine-D-glutamate-meso-2,6-diaminoheptanedioate-D-alanine; 5-Dehydro-D-gluconate; 5-Methylthio-D-ribose; L-Arabinose; 4-Aminobutanoate; Acetoacetate; Acetaldehyde; N-Acetyl-D-galactosamine 1-phosphate; N-Acetyl-D-galactosamine; N-Acetyl-D-glucosamine 1-phosphate; N-Acetyl-D-glucosamine; Acetate; Choline; N-Acetyl-D-mannosamine; N-Acetylmuramate; N-Acetylneuraminate; 4-Amino-4-deoxy-L-arabinose modified core oligosaccharide lipid A; Cis-Aconitate; Phosphate; O-Acetyl-L-serine; Adenosine; Inosine; Ammonium; Adenine; Agmatine; 2-Oxoglutarate; L-Malate; D-Alanyl-D-alanine; L-Asparagine; L-Cysteine; D-Alanine; L-Glutamine; Glycine; L-Serine; L-Threonine; L-Arginine; D-Allose; Allantoin; AMP; Cys-Gly; Maltose; Maltotriose; N-Acetyl-D-glucosamine(anhydrous)N-Acetylmuramic acid; D Arabinose; Fe3+; Arbutin; L-Lysine; Ornithine; L-Ascorbate; L-Aspartate; L-Phenylalanine; Arsenite; Arsenate; Potassium; L-Proline; Beta-Alanine; Cellobiose; Methanol; Alpha Methyl D glucoside; Beta Methylglucoside; Butanol; Butanesulfonate; Butyrate (n-C4:0); Benzoate; Calcium; 1,5-Diaminopentane; Choline sulfate; N,N'-diacetylchitobiose; Citrate; Magnesium; Mn2+; Co2+; Zinc; Succinate; Formate; Cold adapted KDO(2)-lipid (A); Oxalate; CMP; CO2; Core oligosaccharide lipid A; Core oligosaccharide lipid A diphosphate; L-Carnitine; Cytosine; Crotonobetaine; Cu2+; Cu+; Hydrogen cyanide; Cyanate; O2; D-Cysteine; L-Glutamate; Cytidine; Deoxyadenosine; Deoxyinosine; DAMP; Decanoate (n-C10:0); DCMP; Deoxycytidine; Dodecanoate (n-C12:0); 2-Dehydro-3-deoxy-D-gluconate; DGMP; Deoxyguanosine; Dihydroxyacetone; DIMP; D-Lactate; Dimethyl sulfide; Dimethyl sulfoxide; Dopamine; Deoxyribose; D-Serine; DTMP; DUMP; Deoxyuridine; 1-deoxy-D-xylulose; (enterobacterial common antigen)x4 core oligosaccharide lipid A; Phosphoethanolamine KDO(2)-lipid (A); D-Galacturonate; Hexadecanoate (n-C16:0); Hexadecenoate (n-C16:1); Octadecanoate (n-C18:0).
Boundary reactions, extracellular space, both ways: Octadecenoate (n-C18:1); Tetradecanoate (n-C14:0); Ethanolamine; Ethanesulfonate; Ethanol; H2; D-Fructose 6-phosphate; Formaldehyde; Fe2+; Ferric 2,3-dihydroxybenzoylserine; Enterochelin; Fe-enterobactin; Ferroxamine; Ferroxamine minus Fe(3); Formamide; D-Fructose; D-Fructuronate; L-Fucose; Fumarate; D-Glucose 1-phosphate; Sn-Glycero-3-phosphocholine; Sn-Glycero-3-phosphoethanolamine; Glycerophosphoglycerol; Sn-Glycero-3-phospho-1-inositol; Glycerophosphoserine; D-Glucose 6-phosphate; Alpha-D-Galactose 1-phosphate; D-Galactose; Beta D-Galactose; L-Galactonate; D-Galactonate; D-Galactarate; Galactitol; D-Glucosamine 6-phosphate; D-Glucosamine; GDP; Reduced glutathione; D-Gluconate; D-Glucarate; D-Glucuronate 1-phosphate; D-Glucuronate; D-Glutamate; Glycerol 3-phosphate; D-Glyceraldehyde; Glycine betaine; Glycerol 2-phosphate; (R)-Glycerate; Glycolate; Glycerol; GMP; Guanosine; Hydrogen peroxide; GTP; Guanine; Hydrogen sulfide; 3-hydroxycinnamic acid; L-Histidine; L-Homoserine; 4-Hydroxyphenylacetate; 3-(3-hydroxy-phenyl)propionate; Hydroquinone; Hypoxanthine; Hexanoate (n-C6:0); Taurine; Isocitrate; L-Idonate; L-Isoleucine; IMP; Indole; Myo-Inositol; Isethionic acid; KDO(2)-lipid IV(A); Lactose; L-alanine-D-glutamate; L-alanine-L-glutamate; KDO(2)-lipid (A); Lipoate; L-Lactate; L-Lyxose; D-Malate; Maltohexaose; Maltopentaose; Maltotetraose; D-Mannose 6-phosphate; D-Mannose; 2(alpha-D-Mannosyl)-D-glycerate; Melibiose; L-Methionine; L-Methionine Sulfoxide; L-methionine-R-sulfoxide; Myo-Inositol hexakisphosphate; D-Mannitol; Molybdate; Undecaprenyl-diphospho-N-acetylmuramoyl-(N-acetylglucosamine)-L-ala-D-glu-meso-2,6-diaminopimeloyl-D-ala-D-ala; Methanesulfonate; Nitrous oxide; Nicotinate; NMN; Nitrite; UMP; N Ribosylnicotinamide C11H15N2O5; Nitrate; Nitric oxide; Uridine; Oxaloacetate; Octanoate (n-C8:0); Orotate; Phenylacetaldehyde; Phenylacetic acid; Phenethylamine; (R)-Pantothenate; Propanal; Propionate (n-C3:0); Phenylpropanoate; Phosphonate; L-Prolinylglycine; O-Phospho-L-serine; Putrescine; Pyridoxamine; Pyridoxine; Pyridoxal; Pyruvate; Quinate; UDPglucose; Sulfate; Urate; L-Tryptophan; L-Tyrosine; L-Valine; Alpha-D-Ribose 5-phosphate; Raffinose; Ribitol; Spermidine; Thiocyanate; UDPgalactose; Urea; D-Ribose; L-Rhamnose; Salmochelin-S4-Fe-III; Salmochelin-S4; D-Sorbitol; Shikimate; Sulfite; Sulfur; Sucrose; Sulfoacetate; D-Tagatose; D-tartrate; L-tartrate; Tetrathionate.
Boundary reactions, extracellular space, both ways: Thiamin; Thymidine; Thymine; L-Threonine O-3-phosphate; Trimethylamine; Trimethylamine N-oxide; Toluene; Trehalose; Thiosulfate; Tetradecenoate (n-C14:1); Tyramine; Phosphotyrosine; UDP-N-acetyl-D-glucosamine; UDP-N-acetyl-D-galactosamine; UDP-D-glucuronate; Uracil; Xanthine; Xanthosine 5'-phosphate; Xanthosine; D-Xylose; L-Xylulose.
Boundary reactions, cytosol, leaves the system: 2-Octaprenyl-6-hydroxyphenol; P-Cresol; 4-Hydroxy-benzyl alcohol; 5'-deoxyribose; Bis-molybdopterin guanine dinucleotide; Lipoate (protein bound); (2R,4S)-2-methyl-2,3,3,4-tetrahydroxytetrahydrofuran.